Cardiolipin Biosynthesis CL(16:0/18:1(9Z)/14:0/22:5(7Z,10Z,13Z,16Z,19Z)) (SMP0637055)

Organism: Rattus norvegicus
Category: Metabolite Pathway / Metabolic
Propagated by homology from SMP0206181

Description
Cardiolipin (CL) is an important component of the inner mitochondrial membrane where it constitutes about 20% of the total lipid composition. It is essential for the optimal function of numerous enzymes that are involved in mitochondrial energy metabolism (Wikipedia). Cardiolipin biosynthesis occurs mainly in the mitochondria, but there also exists an alternative synthesis route for CDP-diacylglycerol that takes place in the endoplasmic reticulum. This second route may supplement this pathway. All membrane-localized enzymes are coloured dark green in the image. First, dihydroxyacetone phosphate (or glycerone phosphate) from glycolysis is used by the cytosolic enzyme glycerol-3-phosphate dehydrogenase [NAD(+)] to synthesize sn-glycerol 3-phosphate. Second, the mitochondrial outer membrane enzyme glycerol-3-phosphate acyltransferase esterifies an acyl-group to the sn-1 position of sn-glycerol 3-phosphate to form 1-acyl-sn-glycerol 3-phosphate (lysophosphatidic acid or LPA). Third, the enzyme 1-acyl-sn-glycerol-3-phosphate acyltransferase converts LPA into phosphatidic acid (PA or 1,2-diacyl-sn-glycerol 3-phosphate) by esterifying an acyl-group to the sn-2 position of the glycerol backbone. PA is then transferred to the inner mitochondrial membrane to continue cardiolipin synthesis. Fourth, magnesium-dependent phosphatidate cytidylyltransferase catalyzes the conversion of PA into CDP-diacylglycerol. Fifth, CDP-diacylglycerol--glycerol-3-phosphate 3-phosphatidyltransferase synthesizes phosphatidylglycerophosphate (PGP). Sixth, phosphatidylglycerophosphatase and protein-tyrosine phosphatase dephosphorylates PGP to form phosphatidylglycerol (PG). Last, cardiolipin synthase catalyzes the synthesis of cardiolipin by transferring a phosphatidyl group from a second CDP-diacylglycerol to PG. It requires a divalent metal cation cofactor.

References
PMID 15057822, PMID 22673903, PMID 15489334, PMID 15632090